CAG-269_sp904419495 (ParkinsonLab/Chicken_microbiome): 2,4-dinitrotoluene degradation
Organism: an organism or community that the file does not name
3 reactions and 1 gene.

1. 2-Methyl-3-oxopropanoate:NAD+ oxidoreductase (CoA-propanoylating), EC 1.2.1.27
   NAD + CoA + 3-Oxo-2-methylpropanoate => CO2 + NADH + Propionyl-CoA  (cytosol)
   Genes: k141_285_1480_38
   KEGG R00922; MetaNetX MNXR101662

2. 3-Oxopropanoate:NAD+ oxidoreductase (decarboxylating, CoA-acetylating), EC 1.2.1.27
   H2O + NAD + CoA + 3-Oxo-2-methylpropanoate => H+ + NADH + H2CO3 + Propionyl-CoA  (cytosol)
   Genes: k141_285_1480_38

3. (S)-Methylmalonate semialdehyde:NAD+ oxidoreductase (CoA-propanoylating), EC 1.2.1.27
   NAD + CoA + (2S)-2-methyl-3-oxopropanoate => CO2 + NADH + Propionyl-CoA  (cytosol)
   Genes: k141_285_1480_38